Vitamin B12 and protoheme metabolism in an organism or community that the file does not name
Subsystem of SRR9205619.asm1 (Gibbons-Lab/2021_microbiome_course_data), a genome-scale metabolic model of an organism or community that the file does not name. It holds 3 reactions and 1 gene.
The model file names no subsystems; reactions are grouped by the subsystem or pathway that their identifiers have in BiGG, VMH, KEGG or MetaCyc, so a group may be only a fragment of its pathway.

1. GDOCBIK
   Adenosyl cobinamide + GTP ⇌ Adenosyl cobinamide phosphate + GDP + H+  (cytosol)

2. SAMU3
   S-Adenosyl-L-methionine + 7 H+ + Uroporphyrinogen III → S-Adenosyl-L-homocysteine + Precorrin-1  (cytosol)
   Genes: k141_1798_3

3. ALMPC
   S-Adenosyl-L-methionine + Precorrin-1 → S-Adenosyl-L-homocysteine + Dihydrosirohydrochlorin + 8 H+  (cytosol)
   Genes: k141_1798_3